blankName (kaist-sbml/BtaSBML2964): Bile acid recycling
Organism: Homo sapiens
33 reactions and 16 genes.

1. MAR01847, EC 3.1.6.2
   H2O + sulfoglycolithocholate -> glycolithocholate + H+ + sulfate  (cytosol)
   Genes: STS
   Evidence: PMID 1606923, 10049998

2. Cholate:CoA ligase (AMP-forming), EC 6.2.1.7
   AMP + choloyl-CoA + PPi <-> ATP + cholate + CoA  (endoplasmic reticulum)
   Genes: SLC27A2 or SLC27A5
   Evidence: PMID 10749848, 10884298, 438652

3. MAR01875
   cholate [extracellular] + GSH [cytosol] + HCO3- [cytosol] <-> cholate [cytosol] + GSH [extracellular] + HCO3- [extracellular]
   Genes: SLCO1B3 or SLC7A9 or SLCO1A2
   Evidence: PMID 11076394, 11076396, 14579113

4. MAR01880
   cholate [extracellular] + glutathionyl-leukotriene C4 [cytosol] + HCO3- [cytosol] <-> cholate [cytosol] + glutathionyl-leukotriene C4 [extracellular] + HCO3- [extracellular]
   Genes: SLCO1B3 or SLC7A9 or SLCO1A2
   Evidence: PMID 11076394, 11076396, 14579113

5. MAR01881
   cholate [extracellular] + HCO3- [cytosol] + S-glutathionyl-2-4-dinitrobenzene [cytosol] <-> cholate [cytosol] + HCO3- [extracellular] + S-glutathionyl-2-4-dinitrobenzene [extracellular]
   Genes: SLCO1B3 or SLC7A9 or SLCO1A2
   Evidence: PMID 11076394, 11076396, 14579113

6. MAR01882
   cholate [extracellular] + HCO3- [cytosol] + S-glutathionyl-ethacrynic acid [cytosol] <-> cholate [cytosol] + HCO3- [extracellular] + S-glutathionyl-ethacrynic acid [extracellular]
   Genes: SLCO1B3 or SLC7A9 or SLCO1A2
   Evidence: PMID 11076394, 11076396, 14579113

7. MAR01876
   glycocholate [extracellular] + GSH [cytosol] + HCO3- [cytosol] <-> glycocholate [cytosol] + GSH [extracellular] + HCO3- [extracellular]
   Genes: SLCO1B3 or SLC7A9 or SLCO1A2
   Evidence: PMID 11076394, 11076396, 14579113

8. MAR01868
   ATP [cytosol] + glycocholate [cytosol] + H2O [cytosol] -> ADP [cytosol] + glycocholate [extracellular] + H+ [cytosol] + Pi [cytosol]
   Genes: (SLC51B and SLC51A) or ABCC11 or ABCC3 or ABCB11 or ABCC4
   Evidence: PMID 12663868, 17404808, 11076396

9. MAR01862
   glycocholate [extracellular] + Na+ [extracellular] -> glycocholate [cytosol] + Na+ [cytosol]
   Genes: SLC10A2 or SLC10A1
   Evidence: PMID 15297262

10. MAR01883
   glutathionyl-leukotriene C4 [cytosol] + glycocholate [extracellular] + HCO3- [cytosol] <-> glutathionyl-leukotriene C4 [extracellular] + glycocholate [cytosol] + HCO3- [extracellular]
   Genes: SLCO1B3 or SLC7A9 or SLCO1A2
   Evidence: PMID 11076394, 11076396, 14579113

11. MAR01886
   chenodiol [extracellular] + glutathionyl-leukotriene C4 [cytosol] + HCO3- [cytosol] <-> chenodiol [cytosol] + glutathionyl-leukotriene C4 [extracellular] + HCO3- [extracellular]
   Genes: SLCO1B3 or SLC7A9 or SLCO1A2
   Evidence: PMID 11076394, 11076396, 14579113

12. MAR01853
   ATP [cytosol] + chenodiol [cytosol] + H2O [cytosol] -> ADP [cytosol] + chenodiol [extracellular] + H+ [cytosol] + Pi [cytosol]
   Genes: ABCC1 or ABCC2
   Evidence: PMID 14716480, 15209530, 15297262

13. MAR01864
   chenodiol [extracellular] + 2 Na+ [extracellular] -> chenodiol [cytosol] + 2 Na+ [cytosol]
   Genes: SLC10A2 or SLC10A1
   Evidence: PMID 11076396, 11819755, 17404808, 6384004

14. MAR01887
   chenodiol [extracellular] + HCO3- [cytosol] + S-glutathionyl-2-4-dinitrobenzene [cytosol] <-> chenodiol [cytosol] + HCO3- [extracellular] + S-glutathionyl-2-4-dinitrobenzene [extracellular]
   Genes: SLCO1B3 or SLC7A9 or SLCO1A2
   Evidence: PMID 11076394, 11076396, 14579113

15. MAR01888
   chenodiol [extracellular] + HCO3- [cytosol] + S-glutathionyl-ethacrynic acid [cytosol] <-> chenodiol [cytosol] + HCO3- [extracellular] + S-glutathionyl-ethacrynic acid [extracellular]
   Genes: SLCO1B3 or SLC7A9 or SLCO1A2
   Evidence: PMID 11076394, 11076396, 14579113

16. MAR01877
   GSH [cytosol] + HCO3- [cytosol] + taurocholate [extracellular] <-> GSH [extracellular] + HCO3- [extracellular] + taurocholate [cytosol]
   Genes: SLCO1B3 or SLC7A9 or SLCO1A2
   Evidence: PMID 11076394, 11076396, 14579113

17. MAR01879
   GSH [cytosol] + HCO3- [cytosol] + taurochenodeoxycholate [extracellular] <-> GSH [extracellular] + HCO3- [extracellular] + taurochenodeoxycholate [cytosol]
   Genes: SLCO1B3 or SLC7A9 or SLCO1A2
   Evidence: PMID 11076394, 11076396, 14579113

18. MAR01884
   glycocholate [extracellular] + HCO3- [cytosol] + S-glutathionyl-2-4-dinitrobenzene [cytosol] <-> glycocholate [cytosol] + HCO3- [extracellular] + S-glutathionyl-2-4-dinitrobenzene [extracellular]
   Genes: SLCO1B3 or SLC7A9 or SLCO1A2
   Evidence: PMID 11076394, 11076396, 14579113

19. MAR01885
   glycocholate [extracellular] + HCO3- [cytosol] + S-glutathionyl-ethacrynic acid [cytosol] <-> glycocholate [cytosol] + HCO3- [extracellular] + S-glutathionyl-ethacrynic acid [extracellular]
   Genes: SLCO1B3 or SLC7A9 or SLCO1A2
   Evidence: PMID 11076394, 11076396, 14579113

20. MAR01889
   glutathionyl-leukotriene C4 [cytosol] + HCO3- [cytosol] + taurocholate [extracellular] <-> glutathionyl-leukotriene C4 [extracellular] + HCO3- [extracellular] + taurocholate [cytosol]
   Genes: SLCO1B3 or SLC7A9 or SLCO1A2
   Evidence: PMID 11076394, 11076396, 14579113

21. MAR01892
   glutathionyl-leukotriene C4 [cytosol] + HCO3- [cytosol] + taurochenodeoxycholate [extracellular] <-> glutathionyl-leukotriene C4 [extracellular] + HCO3- [extracellular] + taurochenodeoxycholate [cytosol]
   Genes: SLCO1B3 or SLC7A9 or SLCO1A2
   Evidence: PMID 11076394, 11076396, 14579113

22. MAR01890
   HCO3- [cytosol] + S-glutathionyl-2-4-dinitrobenzene [cytosol] + taurocholate [extracellular] <-> HCO3- [extracellular] + S-glutathionyl-2-4-dinitrobenzene [extracellular] + taurocholate [cytosol]
   Genes: SLCO1B3 or SLC7A9 or SLCO1A2
   Evidence: PMID 11076394, 11076396, 14579113

23. MAR01891
   HCO3- [cytosol] + S-glutathionyl-ethacrynic acid [cytosol] + taurocholate [extracellular] <-> HCO3- [extracellular] + S-glutathionyl-ethacrynic acid [extracellular] + taurocholate [cytosol]
   Genes: SLCO1B3 or SLC7A9 or SLCO1A2
   Evidence: PMID 11076394, 11076396, 14579113

24. MAR01893
   HCO3- [cytosol] + S-glutathionyl-2-4-dinitrobenzene [cytosol] + taurochenodeoxycholate [extracellular] <-> HCO3- [extracellular] + S-glutathionyl-2-4-dinitrobenzene [extracellular] + taurochenodeoxycholate [cytosol]
   Genes: SLCO1B3 or SLC7A9 or SLCO1A2
   Evidence: PMID 11076394, 11076396, 14579113

25. MAR01894
   HCO3- [cytosol] + S-glutathionyl-ethacrynic acid [cytosol] + taurochenodeoxycholate [extracellular] <-> HCO3- [extracellular] + S-glutathionyl-ethacrynic acid [extracellular] + taurochenodeoxycholate [cytosol]
   Genes: SLCO1B3 or SLC7A9 or SLCO1A2
   Evidence: PMID 11076394, 11076396, 14579113

26. MAR01872
   ATP [cytosol] + H2O [cytosol] + taurochenodeoxycholate [cytosol] -> ADP [cytosol] + H+ [cytosol] + Pi [cytosol] + taurochenodeoxycholate [extracellular]
   Genes: (SLC51B and SLC51A) or ABCC1 or ABCC3 or ABCB11 or ABCC4
   Evidence: PMID 12663868, 17404808, 11076396

27. MAR01866
   2 Na+ [extracellular] + taurochenodeoxycholate [extracellular] -> 2 Na+ [cytosol] + taurochenodeoxycholate [cytosol]
   Genes: SLC10A2 or SLC10A1
   Evidence: PMID 11076396, 11819755, 17404808, 6384004

28. MAR01870
   ATP [cytosol] + H2O [cytosol] + taurocholate [cytosol] -> ADP [cytosol] + H+ [cytosol] + Pi [cytosol] + taurocholate [extracellular]
   Genes: (SLC51B and SLC51A) or ABCC11 or ABCC3 or ABCB11 or ABCC4
   Evidence: PMID 12663868, 17404808, 11076396

29. MAR01865
   2 Na+ [extracellular] + taurocholate [extracellular] -> 2 Na+ [cytosol] + taurocholate [cytosol]
   Genes: SLC10A2 or SLC10A1
   Evidence: PMID 11076396, 11819755, 17404808, 6384004

30. MAR01863
   glycocholate [extracellular] + 2 Na+ [extracellular] -> glycocholate [cytosol] + 2 Na+ [cytosol]
   Genes: SLC10A2 or SLC10A1
   Evidence: PMID 11076396, 11819755, 17404808, 6384004

31. MAR01896
   ATP [cytosol] + bilirubin-bisglucuronoside [cytosol] + H2O [cytosol] -> ADP [cytosol] + bilirubin-bisglucuronoside [extracellular] + H+ [cytosol] + Pi [cytosol]
   Genes: ABCC1 or ABCC3 or ABCC2
   Evidence: PMID 16983557, 16847695

32. MAR01867
   glycochenodeoxycholate [extracellular] + 2 Na+ [extracellular] -> glycochenodeoxycholate [cytosol] + 2 Na+ [cytosol]
   Genes: SLC10A2 or SLC10A1
   Evidence: PMID 11076396, 11819755, 17404808, 6384004

33. MAR01874
   ATP [cytosol] + glycochenodeoxycholate [cytosol] + H2O [cytosol] -> ADP [cytosol] + glycochenodeoxycholate [extracellular] + H+ [cytosol] + Pi [cytosol]
   Genes: (SLC51B and SLC51A) or ABCC3 or ABCB11 or ABCC4
   Evidence: PMID 12663868, 17404808, 11076396